Pathway: Fructose and mannose metabolism - Rickettsia massiliae AZT80
KEGG pathway rmi00051
Organism: Rickettsia massiliae AZT80 (Prokaryotes > Bacteria > Alphaproteobacteria > Rickettsia)
The steps and any description are KEGG's general ones. This genome's genes are matched to them by orthology.
Class: Metabolism > Carbohydrate metabolism

## Reactions
* D-Mannose 6-phosphate <=> D-Mannose 1-phosphate (R01818, EC 5.4.2.8). Catalysed by phosphomannomutase: RMB_04725.
* D-Allose 6-phosphate <=> D-Allulose 6-phosphate (R09030, EC 5.3.1.6). Catalysed by ribose 5-phosphate isomerase B: RMB_06075.
